Cardiolipin Biosynthesis CL(16:0/18:0/20:4(5Z,8Z,11Z,14Z)/22:1(13Z)) (SMP0098452, PW099475)

Organism: Drosophila melanogaster
Category: Metabolite Pathway / Metabolic

Summary
Cardiolipin (CL) is an important component of the inner mitochondrial membrane where it constitutes about 20% of the total lipid composition. It is essential for the optimal function of numerous enzymes that are involved in mitochondrial energy metabolism (Wikipedia). Cardiolipin biosynthesis occurs mainly in the mitochondria, but there also exists an alternative synthesis route for CDP-diacylglycerol that takes place in the endoplasmic reticulum. This second route may supplement this pathway. All membrane-localized enzymes are coloured dark green in the image. First, dihydroxyacetone phosphate (or glycerone phosphate) from glycolysis is used by the cytosolic enzyme glycerol-3-phosphate dehydrogenase [NAD(+)] to synthesize sn-glycerol 3-phosphate. Second, the mitochondrial outer membrane enzyme glycerol-3-phosphate acyltransferase esterifies an acyl-group to the sn-1 position of sn-glycerol 3-phosphate to form 1-acyl-sn-glycerol 3-phosphate (lysophosphatidic acid or LPA). Third, the enzyme 1-acyl-sn-glycerol-3-phosphate acyltransferase converts LPA into phosphatidic acid (PA or 1,2-diacyl-sn-glycerol 3-phosphate) by esterifying an acyl-group to the sn-2 position of the glycerol backbone. PA is then transferred to the inner mitochondrial membrane to continue cardiolipin synthesis. Fourth, magnesium-dependent phosphatidate cytidylyltransferase catalyzes the conversion of PA into CDP-diacylglycerol. Fifth, CDP-diacylglycerol--glycerol-3-phosphate 3-phosphatidyltransferase synthesizes phosphatidylglycerophosphate (PGP). Sixth, phosphatidylglycerophosphatase and protein-tyrosine phosphatase dephosphorylates PGP to form phosphatidylglycerol (PG). Last, cardiolipin synthase catalyzes the synthesis of cardiolipin by transferring a phosphatidyl group from a second CDP-diacylglycerol to PG. It requires a divalent metal cation cofactor.

Steps
1. NADH + Dihydroxyacetone phosphate + Hydrogen Ion => NAD + Glycerol 3-phosphate; catalyst: Glycerol-3-phosphate dehydrogenase [NAD(+)], cytoplasmic (Gpdh)
2. Palmityl-CoA + Glycerol 3-phosphate => Coenzyme A + LPA(16:0/0:0); catalyst: BcDNA.GH07066 (mino)
3. Stearoyl-CoA + LPA(16:0/0:0) => Coenzyme A + PA(16:0/18:0); catalyst: 1-acyl-sn-glycerol-3-phosphate acyltransferase (Agpat1)
4. Transport: PA(16:0/18:0) [Mitochondrial Outer Membrane] => PA(16:0/18:0) [Mitochondrial Inner Membrane]
5. Cytidine triphosphate + PA(16:0/18:0) => CDP-DG(16:0/18:0) + Pyrophosphate; catalyst: Phosphatidate cytidylyltransferase (CdsA-RA); EC 2.7.7.41
6. CDP-DG(16:0/18:0) + Glycerol 3-phosphate => Cytidine monophosphate + PGP(16:0/18:0); catalyst: CDP-diacylglycerol--glycerol-3-phosphate 3-phosphatidyltransferase (PL D); EC 2.7.8.5
7. Water + PGP(16:0/18:0) => PG(16:0/18:0) + Phosphate; catalyst: Phosphatidylglycerophosphatase and protein-tyrosine phosphatase 1 (PTPMT1)
8. CDP-DG(20:4(5Z,8Z,11Z,14Z)/22:1(13Z)) + PG(16:0/18:0) => Cytidine monophosphate + CL(16:0/18:0/20:4(5Z,8Z,11Z,14Z)/22:1(13Z)); catalyst: Probable cardiolipin synthase (CMP-forming) (CLS)

Linked pathways
Glycolysis via Dihydroxyacetone phosphate

Proteins
Phosphatidate cytidylyltransferase (CdsA-RA, B6IDT4); BcDNA.GH07066 (mino, Q9Y137); 1-acyl-sn-glycerol-3-phosphate acyltransferase (Agpat1, Q9VYJ4); Glycerol-3-phosphate dehydrogenase [NAD(+)], cytoplasmic (Gpdh, Q9VML0); CDP-diacylglycerol--glycerol-3-phosphate 3-phosphatidyltransferase (PL D, Q9VE36); Phosphatidylglycerophosphatase and protein-tyrosine phosphatase 1 (PTPMT1, Q9VCI6); Probable cardiolipin synthase (CMP-forming) (CLS, Q9VBN4)

Metabolites
CDP-DG(16:0/18:0); CDP-DG(20:4(5Z,8Z,11Z,14Z)/22:1(13Z)); CL(16:0/18:0/20:4(5Z,8Z,11Z,14Z)/22:1(13Z)); Coenzyme A; Cytidine monophosphate; Cytidine triphosphate; Dihydroxyacetone phosphate; Glycerol 3-phosphate; Hydrogen Ion; LPA(16:0/0:0); NAD; NADH; PA(16:0/18:0); PG(16:0/18:0); PGP(16:0/18:0); Palmityl-CoA; Phosphate; Pyrophosphate; Stearoyl-CoA; Water

References
PMID 21676256, PMID 22409430, PMID 21985965, PMID 10731132, PMID 12537568, PMID 12537572